AGORA 1.03 Bacteroides sp. 3_1_33FAA: Others
Organism: Bacteroides sp. 3_1_33FAA
3 reactions and 2 genes.

reaction | equation | compartment | EC | gene rule | PMID
DMLARGAH: NG,NG-Dimethyl-L-arginine dimethylamidohydrolase | NG,NG-Dimethyl-L-arginine + H2O <=> L-citrulline + Dimethylamine | cytosol | - | 457391.3.peg.871 | -
PRODTHLOX: NADPH protein-disulfide oxidoreductase | NADP+ + Protein dithiol <=> H+ + NADPH + Protein disulfide | cytosol | - | 457391.3.peg.1011 | -
RE3351C | 5-Hydroxyisourate + H2O <=> (R)-Allantoin + CO2 | cytosol | - | - | -

Genes: 457391.3.peg.871, 457391.3.peg.1011